Carbon fixation pathways in prokaryotes in Alcanivorax dieselolei (strain DSM 16502 / CGMCC 1.3690 / B-5)
Subsystem of Path2Models BMID000000142444, a genome-scale metabolic model of Alcanivorax dieselolei (strain DSM 16502 / CGMCC 1.3690 / B-5). It holds 27 reactions and 66 genes.
The model assigns no subsystems; reactions are grouped by the KEGG pathway of their KEGG reaction, so a group may be only a fragment of its pathway. Arrows are two-way because the pipeline did not curate directions.

1. Succinate:CoA ligase (ADP-forming), EC 6.2.1.4, 6.2.1.5
   ADP + phosphate + succinyl-CoA(5-) <=> CoA + succinate(2-) + ATP  (intracellular)
   Genes: B5T_02679 or B5T_02680

2. Succinate:(acceptor) oxidoreductase, EC 1.3.5.1, 1.3.99.1
   H(+) + succinate(2-) + FAD <=> H(+) + FADH2 + fumarate(2-)  (intracellular)
   Genes: B5T_02684 or B5T_02685 or B5T_02686 or B5T_02687

3. (S)-malate hydro-lyase (fumarate-forming), EC 4.2.1.2
   H2O + fumarate(2-) <=> (S)-malate  (intracellular)
   Genes: B5T_02579 or B5T_04443

4. (S)-malate:NAD+ oxidoreductase, EC 1.1.1.299, 1.1.1.37, 1.1.1.38
   H(+) + NADH(2-) + oxaloacetate <=> NAD(+) + (S)-malate  (intracellular)
   Genes: B5T_02434

5. succinyl-CoA:malate CoA-transferase, EC 2.8.3.-
   succinyl-CoA(5-) + (S)-malate <=> (S)-malyl-CoA + succinate(2-)  (intracellular)
   Genes: B5T_02679 or B5T_02680

6. (S)-3-Hydroxybutanoyl-CoA:NAD+ oxidoreductase, EC 1.1.1.157, 1.1.1.211, 1.1.1.35
   H(+) + NADH(2-) + acetoacetyl-CoA(4-) <=> (S)-3-hydroxybutanoyl-CoA(4-) + NAD(+)  (intracellular)
   Genes: B5T_01517 or B5T_01660 or B5T_02905

7. (S)-3-Hydroxybutanoyl-CoA hydro-lyase, EC 4.2.1.-, 4.2.1.116, 4.2.1.17, 4.2.1.55
   H2O + crotonoyl-CoA(4-) <=> (S)-3-hydroxybutanoyl-CoA(4-)  (intracellular)
   Genes: B5T_01392 or B5T_01517 or B5T_02905 or B5T_03131

8. 5-methyltetrahydrofolate:NAD+ oxidoreductase, EC 1.5.1.20
   H(+) + NADH(2-) + (6R)-5,10-methylenetetrahydrofolate <=> 5-methyltetrahydrofolate(2-) + NAD(+)  (intracellular)
   Genes: B5T_00251

9. isocitrate hydro-lyase (cis-aconitate-forming), EC 4.2.1.3
   H2O + cis-aconitate(3-) <=> isocitrate(3-)  (intracellular)
   Genes: B5T_02360 or B5T_02397 or B5T_03302

10. Isocitrate:NADP+ oxidoreductase (decarboxylating), EC 1.1.1.42
   CO(2) + 2-oxoglutarate + NADPH <=> NADP(+) + isocitrate(3-)  (intracellular)
   Genes: B5T_01981 or B5T_00711

11. 3-oxopropanoate:NADP+ oxidoreductase (CoA-malonylating), EC 1.2.1.-, 1.2.1.18, 1.2.1.75
   H(+) + malonyl-CoA(5-) + NADPH <=> CoA + 3-oxopropanoate + NADP(+)  (intracellular)
   Genes: B5T_04300

12. 5,10-methylenetetrahydrofolate:NADP+ oxidoreductase, EC 1.5.1.5
   (6R)-5,10-methylenetetrahydrofolate + NADP(+) <=> (6R)-5,10-methenyltetrahydrofolate + NADPH  (intracellular)
   Genes: B5T_02383

13. 5,10-Methenyltetrahydrofolate 5-hydrolase (decyclizing), EC 3.5.4.9, 6.3.4.3
   H2O + (6R)-5,10-methenyltetrahydrofolate <=> H(+) + 10-formyltetrahydrofolate(2-)  (intracellular)
   Genes: B5T_02383

14. Formate:tetrahydrofolate ligase (ADP-forming), EC 3.5.4.9, 6.3.4.3
   ATP + formate + (6S)-5,6,7,8-tetrahydrofolate <=> 10-formyltetrahydrofolate(2-) + ADP + phosphate  (intracellular)
   Genes: B5T_01009 or B5T_01401 or B5T_02915

15. formate:NADP+ oxidoreductase, EC 1.2.1.2, 1.2.1.43
   formate + NADP(+) <=> CO(2) + NADPH  (intracellular)
   Genes: B5T_02939 or B5T_02940 or B5T_02941 or B5T_02942

16. phosphate:oxaloacetate carboxy-lyase (adding phosphate;phosphoenolpyruvate-forming), EC 4.1.1.31
   H(+) + oxaloacetate + phosphate <=> CO(2) + H2O + phosphoenolpyruvate  (intracellular)
   Genes: B5T_03337 or B5T_00543

17. pyruvate:ferredoxin 2-oxidoreductase (CoA-acetylating), EC 1.2.7.-, 1.2.7.1
   H(+) + CO(2) + reduced ferredoxin + acetyl-CoA(4-) <=> CoA + oxidized ferredoxin + pyruvate  (intracellular)
   Genes: B5T_01832 or B5T_01833 or B5T_01834 or B5T_02681 or B5T_03458 or B5T_03459

18. 2-oxoglutarate:ferredoxin oxidoreductase (decarboxylating), EC 1.2.7.3
   2 H(+) + CO(2) + 2 reduced ferredoxin + succinyl-CoA(5-) <=> CoA + 2 oxidized ferredoxin + 2-oxoglutarate  (intracellular)
   Genes: B5T_02681 or B5T_02682 or B5T_02683

19. ATP:pyruvate,water phosphotransferase, EC 2.7.9.2
   H2O + pyruvate + ATP <=> 2 H(+) + AMP + phosphoenolpyruvate + phosphate  (intracellular)
   Genes: B5T_02354

20. Pyruvate:carbon-dioxide ligase (ADP-forming), EC 6.4.1.1
   pyruvate + ATP + bicarbonate <=> H(+) + oxaloacetate + ADP + phosphate  (intracellular)
   Genes: B5T_01559 or B5T_01560 or B5T_01561

21. acetyl-CoA:oxaloacetate C-acetyltransferase [(pro-S)-carboxymethyl-forming, ADP-phosphorylating], EC 2.3.3.8, 4.1.3.6
   CoA + citrate + ATP <=> acetyl-CoA(4-) + oxaloacetate + ADP + phosphate  (intracellular)
   Genes: B5T_01500 or B5T_01681 or B5T_02688 or B5T_03090 or B5T_02014

22. Acetate:CoA ligase (AMP-forming), EC 6.2.1.1
   diphosphate(3-) + AMP + acetyl-CoA(4-) <=> CoA + acetate + ATP  (intracellular)
   Genes: B5T_00529 or B5T_03848

23. Acetyl-CoA:acetyl-CoA C-acetyltransferase, EC 2.3.1.16, 2.3.1.9
   CoA + acetoacetyl-CoA(4-) <=> 2 acetyl-CoA(4-)  (intracellular)
   Genes: B5T_00675 or B5T_00698 or B5T_01459 or B5T_01614 or B5T_01684 or B5T_02068 or B5T_02906 or B5T_03038 or B5T_03372 or B5T_04210

24. Acetyl-CoA:carbon-dioxide ligase (ADP-forming), EC 6.4.1.2
   H(+) + malonyl-CoA(5-) + ADP + phosphate <=> acetyl-CoA(4-) + ATP + bicarbonate  (intracellular)
   Genes: B5T_01016 or B5T_01017 or B5T_01937 or B5T_02631

25. citrate hydro-lyase (cis-aconitate-forming), EC 4.2.1.3, 4.2.1.4
   H2O + cis-aconitate(3-) <=> citrate  (intracellular)
   Genes: B5T_02360 or B5T_02397 or B5T_03302

26. 3-Hydroxypropionyl-CoA hydro-lyase, EC 4.2.1.116, 4.2.1.17
   H2O + acryloyl-CoA(4-) <=> 3-hydroxypropanoyl-CoA(4-)  (intracellular)
   Genes: B5T_01392 or B5T_01517 or B5T_02905 or B5T_03131

27. (3S)-citramalyl-CoA hydro-lyase (mesaconyl-C4-CoA-forming)
   (3S)-citramalyl-CoA(5-) <=> mesaconyl-C4-CoA + H2O  (intracellular)
   Genes: B5T_00174 or B5T_02018

Genes: B5T_00529, B5T_03848, B5T_02679, B5T_02680, B5T_02579, B5T_04443, B5T_02360, B5T_02397, B5T_03302, B5T_02434, B5T_01517, B5T_01660, B5T_02905, B5T_01392, B5T_03131, B5T_00675, B5T_00698, B5T_01459, B5T_01614, B5T_01684, B5T_02068, B5T_02906, B5T_03038, B5T_03372, B5T_04210, B5T_01981, B5T_00711, B5T_03337, B5T_00543, B5T_02354, B5T_01016, B5T_01017, B5T_01937, B5T_02631, B5T_04300, B5T_02684, B5T_02685, B5T_02686, B5T_02687, B5T_00251, B5T_02383, B5T_01009, B5T_01401, B5T_02915, B5T_01832, B5T_01833, B5T_01834, B5T_02681, B5T_03458, B5T_03459, B5T_01500, B5T_01681, B5T_02688, B5T_03090, B5T_02014, B5T_01559, B5T_01560, B5T_01561, B5T_02682, B5T_02683, B5T_02939, B5T_02940, B5T_02941, B5T_02942, B5T_00174, B5T_02018